One subsystem of 1261065.4 (emmamglass/Gardnerella_Pangenome), a genome-scale metabolic model of Gardnerella vaginalis JCP8070: 4 reactions and 3 genes.
The model file names no subsystems; reactions are grouped by the subsystem or pathway that their identifiers have in BiGG, VMH, KEGG or MetaCyc, so a group may be only a fragment of its pathway.
Gene identifiers with a prefix, such as gva:HMPREF0424_0858, appear to be sequence matches in KEGG and can belong to other species.

reaction | equation | compartment | EC | gene rule | PMID
Valine Transaminase | 2-Oxoglutarate + L-Valine <-> L-Glutamate + 3-Methyl-2-oxobutanoate | cytosol | 2.6.1.42, 2.6.1.6 | gva:HMPREF0424_0858 | -
Isoleucine Transaminase | 2-Oxoglutarate + L-Isoleucine <-> 3MOP + L-Glutamate | cytosol | 2.6.1.42 | gva:HMPREF0424_0858 | -
BRANCHED-CHAINAMINOTRANSFERLEU-RXN | 2-Oxoglutarate + L-Leucine <-> 4MOP + L-Glutamate | cytosol | 2.6.1.42, 2.6.1.6, 2.6.1.67 | gva:HMPREF0424_0858 | -
Propionyl-Coa Carboxylase | ATP + Propionyl-CoA + H2CO3 -> D-methylmalonyl-CoA + ADP + Phosphate + H+ | cytosol | 6.4.1.3 | gvh:HMPREF9231_0304 or gvg:HMPREF0421_21230 | -

Genes: gva:HMPREF0424_0858, gvh:HMPREF9231_0304, gvg:HMPREF0421_21230

Subsystem: Valine, leucine and isoleucine degradation